One subsystem of Clostridium_innocuum_HFG2 (aitorres2/Analysis-of-Metabolic-Interactions-in-a-Synthetic-Consortium-Including-Butyrogenic-Gut-Microbes), a genome-scale metabolic model of [Clostridium] innocuum: 62 reactions and 6 genes.

1. ATP:L-aspartate 4-phosphotransferase, EC 2.7.2.4
   ATP + L-Aspartate <-> ADP + 4-Phospho-L-aspartate  (cytosol)
   Genes: contig_19_87532_88704

2. L-Aspartate-4-semialdehyde:NADP+ oxidoreductase (phosphorylating), EC 1.2.1.11
   Phosphate + NADP + L-Aspartate4-semialdehyde <-> H+ + NADPH + 4-Phospho-L-aspartate  (cytosol)
   Genes: contig_53_7136_8131

3. Succinyl-CoA:acetyl-CoA C-acyltransferase, EC 2.3.1.9, 2.3.1.16
   CoA + 3-Oxoadipyl-CoA -> Acetyl-CoA + Succinyl-CoA  (cytosol)
   Genes: contig_5_40512_41693 or contig_5_39095_40291

4. acetyl-CoA:propanoyl-CoA 2-C-acetyltransferase, EC 2.3.1.9, 2.3.1.16
   Acetyl-CoA + Propionyl-CoA <-> CoA + 2-Methylacetoacetyl-CoA  (cytosol)
   Genes: contig_5_40512_41693 or contig_5_39095_40291

5. butanoyl-CoA:acetyl-CoA C-butanoyltransferase, EC 2.3.1.9, 2.3.1.16
   Acetyl-CoA + Butyryl-CoA <-> CoA + 3-Oxohexanoyl-CoA  (cytosol)
   Genes: contig_5_40512_41693 or contig_5_39095_40291

6. (S)-Hydroxyhexanoyl-CoA:NAD+ oxidoreductase, EC 1.1.1.35
   NAD + (S)-Hydroxyhexanoyl-CoA <-> H+ + NADH + 3-Oxohexanoyl-CoA  (cytosol)
   Genes: contig_5_35675_34839

7. Octanoyl-CoA:acetyl-CoA C-acyltransferase, EC 2.3.1.9, 2.3.1.16
   Acetyl-CoA + Octanoyl-CoA <-> CoA + 3-Oxodecanoyl-CoA  (cytosol)
   Genes: contig_5_40512_41693 or contig_5_39095_40291

8. (S)-Hydroxydecanoyl-CoA:NAD+ oxidoreductase, EC 1.1.1.35
   NAD + (S)-Hydroxydecanoyl-CoA <-> H+ + NADH + 3-Oxodecanoyl-CoA  (cytosol)
   Genes: contig_5_35675_34839

9. myristoyl-CoA:acetylCoA C-myristoyltransferase, EC 2.3.1.9, 2.3.1.16
   Acetyl-CoA + Myristoyl-CoA <-> CoA + 3-Oxopalmitoyl-CoA  (cytosol)
   Genes: contig_5_40512_41693 or contig_5_39095_40291

10. (S)-3-Hydroxyhexadecanoyl-CoA:NAD+ oxidoreductase, EC 1.1.1.35
   NAD + (S)-3-Hydroxyhexadecanoyl-CoA <-> H+ + NADH + 3-Oxopalmitoyl-CoA  (cytosol)
   Genes: contig_5_35675_34839

11. Decanoyl-CoA:acetyl-CoA C-acyltransferase, EC 2.3.1.9, 2.3.1.16
   Acetyl-CoA + Decanoyl-CoA <-> CoA + 3-Oxododecanoyl-CoA  (cytosol)
   Genes: contig_5_40512_41693 or contig_5_39095_40291

12. (S)-3-Hydroxydodecanoyl-CoA:NAD+ oxidoreductase, EC 1.1.1.35
   NAD + (S)-3-Hydroxydodecanoyl-CoA <-> H+ + NADH + 3-Oxododecanoyl-CoA  (cytosol)
   Genes: contig_5_35675_34839

13. Hexanoyl-CoA:acetyl-CoA C-acyltransferase, EC 2.3.1.9, 2.3.1.16
   Acetyl-CoA + Hexanoyl-CoA <-> CoA + 3-Oxooctanoyl-CoA  (cytosol)
   Genes: contig_5_40512_41693 or contig_5_39095_40291

14. (S)-Hydroxyoctanoyl-CoA:NAD+ oxidoreductase, EC 1.1.1.35
   NAD + (S)-Hydroxyoctanoyl-CoA <-> H+ + NADH + 3-Oxooctanoyl-CoA  (cytosol)
   Genes: contig_5_35675_34839

15. rxn03796, EC 2.3.1.9, 2.3.1.16
   CoA + Benzoyl acetyl-CoA <-> H+ + Acetyl-CoA + Benzoyl-CoA  (cytosol)
   Genes: contig_5_40512_41693 or contig_5_39095_40291

16. Acyl-CoA:acetyl-CoA C-acyltransferase, EC 2.3.1.9, 2.3.1.16
   Acetyl-CoA + Acyl-CoA <-> CoA + 3-Oxoacyl-CoA  (cytosol)
   Genes: contig_5_40512_41693 or contig_5_39095_40291

17. (3S)-3-Hydroxyacyl-CoA:NAD+ oxidoreductase, EC 1.1.1.35
   NAD + (S)-3-Hydroxyacyl-CoA <-> H+ + NADH + 3-Oxoacyl-CoA  (cytosol)
   Genes: contig_5_35675_34839

18. Lauroyl-CoA:acetyl-CoA C-acyltransferase, EC 2.3.1.9, 2.3.1.16
   Acetyl-CoA + Lauroyl-CoA <-> CoA + 3-Oxotetradecanoyl-CoA  (cytosol)
   Genes: contig_5_40512_41693 or contig_5_39095_40291

19. (S)-3-Hydroxytetradecanoyl-CoA:NAD+ oxidoreductase, EC 1.1.1.35
   H+ + NADH + 3-Oxotetradecanoyl-CoA -> NAD + (S)-3-Hydroxytetradecanoyl-CoA  (cytosol)
   Genes: contig_5_35675_34839

20. (S)-3-Hydroxytetradecanoyl-CoA hydro-lyase, EC 4.2.1.17
   (S)-3-Hydroxytetradecanoyl-CoA <-> H2O + (2E)-Tetradecenoyl-CoA  (cytosol)
   Genes: contig_5_34738_33959

21. rxn07681, EC 2.3.1.9, 2.3.1.16
   Acetyl-CoA + OPC6-CoA <-> CoA + 3-Oxo-OPC8-CoA  (cytosol)
   Genes: contig_5_40512_41693 or contig_5_39095_40291

22. rxn07680, EC 1.1.1.35
   NAD + 3-Hydroxy-OPC8-CoA <-> H+ + NADH + 3-Oxo-OPC8-CoA  (cytosol)
   Genes: contig_5_35675_34839

23. rxn07685, EC 2.3.1.9, 2.3.1.16
   Acetyl-CoA + OPC4-CoA <-> CoA + 3-Oxo-OPC6-CoA  (cytosol)
   Genes: contig_5_40512_41693 or contig_5_39095_40291

24. rxn07684, EC 1.1.1.35
   NAD + 3-Hydroxy-OPC6-CoA <-> H+ + NADH + 3-Oxo-OPC6-CoA  (cytosol)
   Genes: contig_5_35675_34839

25. rxn07689, EC 2.3.1.9, 2.3.1.16
   Acetyl-CoA + (+)-7-Isojasmonic acid CoA <-> CoA + 3-Oxo-OPC4-CoA  (cytosol)
   Genes: contig_5_40512_41693 or contig_5_39095_40291

26. rxn07688, EC 1.1.1.35
   NAD + 3-Hydroxy-OPC4-CoA <-> H+ + NADH + 3-Oxo-OPC4-CoA  (cytosol)
   Genes: contig_5_35675_34839

27. rxn07727, EC 2.3.1.9, 2.3.1.16
   Acetyl-CoA + (4Z,7Z,10Z,13Z,16Z,19Z)-Docosahexaenoyl-CoA <-> CoA + (6Z,9Z,12Z,15Z,18Z,21Z)-3-Oxotetracosahexa-6,9,12,15,18,21-enoyl-CoA  (cytosol)
   Genes: contig_5_40512_41693 or contig_5_39095_40291

28. rxn07743, EC 2.3.1.9, 2.3.1.16
   Acetyl-CoA + (4Z,7Z,10Z,13Z,16Z)-Docosapentaenoyl-CoA <-> CoA + (6Z,9Z,12Z,15Z,18Z)-3-Oxotetracosapenta-6,9,12,15,18-enoyl-CoA  (cytosol)
   Genes: contig_5_40512_41693 or contig_5_39095_40291

29. 7-methyl-3-oxo-6-octenoyl-CoA:acetyl-CoA C-acyltransferase, EC 2.3.1.9, 2.3.1.16
   CoA + 7-Methyl-3-oxo-6-octenoyl-CoA <-> Acetyl-CoA + 5-Methylhex-4-enoyl-CoA  (cytosol)
   Genes: contig_5_40512_41693 or contig_5_39095_40291

30. 3-methylcrotonyl-CoA:acetyl-CoA C-acyltransferase, EC 2.3.1.9, 2.3.1.16
   CoA + 5-Methyl-3-oxo-4-hexenoyl-CoA <-> H+ + Acetyl-CoA + Dimethylacryloyl-CoA  (cytosol)
   Genes: contig_5_40512_41693 or contig_5_39095_40291

31. 3-Hydroxyisopentyl-CoA hydro-lyase, EC 4.2.1.17
   3-Hydroxyisovaleryl-CoA <-> H2O + H+ + Dimethylacryloyl-CoA  (cytosol)
   Genes: contig_5_34738_33959

32. (S)-3-Hydroxybutanoyl-CoA:NAD+ oxidoreductase, EC 1.1.1.35
   NAD + (S)-3-Hydroxybutyryl-CoA <-> H+ + NADH + Acetoacetyl-CoA  (cytosol)
   Genes: contig_5_35675_34839

33. 3-Hydroxypropionyl-CoA hydro-lyase, EC 4.2.1.116
   3-Hydroxypropanoyl-CoA <-> H2O + Acrylyl-CoA  (cytosol)
   Genes: contig_5_34738_33959

34. (S)-3-Hydroxydodecanoyl-CoA hydro-lyase, EC 4.2.1.17
   (S)-3-Hydroxydodecanoyl-CoA <-> H2O + (2E)-Dodecenoyl-CoA  (cytosol)
   Genes: contig_5_34738_33959

35. (2S,3S)-3-Hydroxy-2-methylbutanoyl-CoA hydro-liase, EC 4.2.1.17
   2-methyl-3-hydroxy-butyryl-CoA <-> H2O + Tiglyl-CoA  (cytosol)
   Genes: contig_5_34738_33959

36. Enoyl-CoA-hydratase-1, EC 4.2.1.17
   H2O + H+ + Tiglyl-CoA <-> 3-Hydroxy-2-methyl-butyryl-CoA  (cytosol)
   Genes: contig_5_34738_33959

37. (S)-3-Hydroxyisobutyryl-CoA hydro-lyase, EC 4.2.1.17
   H2O + Methacrylyl-CoA <-> (S)-3-Hydroxyisobutyryl-CoA  (cytosol)
   Genes: contig_5_34738_33959

38. (S)-3-Hydroxyhexadecanoyl-CoA hydro-lyase, EC 4.2.1.17
   (S)-3-Hydroxyhexadecanoyl-CoA <-> H2O + (2E)-Hexadecenoyl-CoA  (cytosol)
   Genes: contig_5_34738_33959

39. (S)-Hydroxydecanoyl-CoA hydro-lyase, EC 4.2.1.17
   (S)-Hydroxydecanoyl-CoA <-> H2O + (2E)-Decenoyl-CoA  (cytosol)
   Genes: contig_5_34738_33959

40. (S)-Hydroxyoctanoyl-CoA hydro-lyase, EC 4.2.1.17
   (S)-Hydroxyoctanoyl-CoA <-> H2O + (2E)-Octenoyl-CoA  (cytosol)
   Genes: contig_5_34738_33959

41. (S)-Hydroxyhexanoyl-CoA hydro-lyase, EC 4.2.1.17
   (S)-Hydroxyhexanoyl-CoA <-> H2O + (2E)-Hexenoyl-CoA  (cytosol)
   Genes: contig_5_34738_33959

42. 3alpha,7alpha,24-trihydroxy-5beta-cholestanoyl-CoA:NAD+ oxidoreductase, EC 1.1.1.35
   NAD + 3alpha,7alpha,24-Trihydroxy-5beta-cholestanoyl-CoA <-> H+ + NADH + 3alpha,7alpha-Dihydroxy-5beta-24-oxocholestanoyl-CoA  (cytosol)
   Genes: contig_5_35675_34839

43. acetyl-CoA C-acyltransferase, putative / 3-ketoacyl-CoA thiolase, putative, EC 2.3.1.9, 2.3.1.16
   CoA + 3alpha,7alpha-Dihydroxy-5beta-24-oxocholestanoyl-CoA -> Propionyl-CoA + Chenodeoxyglycocholoyl-CoA  (cytosol)
   Genes: contig_5_40512_41693 or contig_5_39095_40291

44. 3alpha,7alpha,12alpha,24-tetrahydroxy-5beta-cholestanoyl-CoA:NAD+ oxidoreductase, EC 1.1.1.35
   NAD + 3alpha,7alpha,12alpha,24-Tetrahydroxy-5beta-cholestanoyl-CoA <-> H+ + NADH + 3alpha,7alpha,12alpha-Trihydroxy-5beta-24-oxocholestanoyl-CoA  (cytosol)
   Genes: contig_5_35675_34839

45. 3alpha,7alpha,12alpha,24-tetrahydroxy-5beta-cholestanoyl-CoA:NAD+ oxidoreductase, EC 1.1.1.35
   NAD + (24R,25R)-3alpha,7alpha,12alpha,24-Tetrahydroxy-5beta-cholestan-26- oyl-CoA <-> H+ + NADH + 3alpha,7alpha,12alpha-Trihydroxy-5beta-24-oxocholestanoyl-CoA  (cytosol)
   Genes: contig_5_35675_34839

46. (3S)-3-Hydroxyacyl-CoA:NAD+ oxidoreductase, EC 1.1.1.35
   NAD + (Hydroxymethylphenyl)succinyl-CoA <-> H+ + NADH + Benzoylsuccinyl-CoA  (cytosol)
   Genes: contig_5_35675_34839

47. cis-2-Methyl-5-isopropylhexa-2,5-dienoyl-CoA hydro-lyase, EC 4.2.1.17
   H2O + cis-2-Methyl-5-isopropylhexa-2,5-dienoyl-CoA <-> 3-Hydroxy-2,6-dimethyl-5-methylene-heptanoyl-CoA  (cytosol)
   Genes: contig_5_34738_33959

48. trans-2-Methyl-5-isopropylhexa-2,5-dienoyl-CoA hydro-lyase, EC 4.2.1.17
   H2O + trans-2-Methyl-5-isopropylhexa-2,5-dienoyl-CoA <-> 3-Hydroxy-2,6-dimethyl-5-methylene-heptanoyl-CoA  (cytosol)
   Genes: contig_5_34738_33959

49. (S)-3-hydroxyacyl-CoA:NAD+ oxidoreductase, EC 1.1.1.35
   H+ + NADH + 3-Oxoadipyl-CoA -> NAD + (3S)-3-Hydroxyadipyl-CoA  (cytosol)
   Genes: contig_5_35675_34839

50. (3S)-3-hydroxyacyl-CoA hydro-lyase, EC 4.2.1.17
   H2O + 5-Carboxy-2-pentenoyl-CoA <-> H+ + (3S)-3-Hydroxyadipyl-CoA  (cytosol)
   Genes: contig_5_34738_33959

51. (3S)-3-Hydroxyacyl-CoA hydro-lyase, EC 4.2.1.17
   (S)-3-Hydroxyacyl-CoA <-> H2O + trans-2-Enoyl-CoA  (cytosol)
   Genes: contig_5_34738_33959

52. (3R)-3-Hydroxyacyl-CoA hydro-lyase, EC 4.2.1.17
   (R)-3-Hydroxyacyl-CoA <-> H2O + cis-2,3-Dehydroacyl-CoA  (cytosol)
   Genes: contig_5_34738_33959

53. rxn07679, EC 4.2.1.17
   3-Hydroxy-OPC8-CoA <-> H2O + trans-2-Enoyl-OPC8-CoA  (cytosol)
   Genes: contig_5_34738_33959

54. rxn07683, EC 4.2.1.17
   3-Hydroxy-OPC6-CoA <-> H2O + trans-2-Enoyl-OPC6-CoA  (cytosol)
   Genes: contig_5_34738_33959

55. rxn07687, EC 4.2.1.17
   3-Hydroxy-OPC4-CoA <-> H2O + trans-2-Enoyl-OPC4-CoA  (cytosol)
   Genes: contig_5_34738_33959

56. 3-hydroxy-5-methylhex-4-enoyl-CoA hydro-lyase, EC 4.2.1.17
   H2O + (2E)-5-Methylhexa-2,4-dienoyl-CoA <-> 3-Hydroxy-5-methylhex-4-enoyl-CoA  (cytosol)
   Genes: contig_5_34738_33959

57. 3-hydroxy-5-methylhex-4-enoyl-CoA:NAD+ oxidoreductase, EC 1.1.1.35
   NAD + 3-Hydroxy-5-methylhex-4-enoyl-CoA <-> H+ + NADH + 5-Methyl-3-oxo-4-hexenoyl-CoA  (cytosol)
   Genes: contig_5_35675_34839

58. 3-hydroxyacyl-CoA dehydratase (3-hydroxyoctadecanoyl-CoA), EC 4.2.1.17
   (S)-3-Hydroxyoctadecanoyl-CoA <-> H2O + (2E)-Octadecenoyl-CoA  (cytosol)
   Genes: contig_5_34738_33959

59. 3-hydroxyacyl-CoA dehydrogenase (3-oxooctadecanoyl-CoA), EC 1.1.1.35
   NAD + (S)-3-Hydroxyoctadecanoyl-CoA -> H+ + NADH + 3-Oxostearoyl-CoA  (cytosol)
   Genes: contig_5_35675_34839

60. 3-ketoacyl-CoA thiolase, EC 2.3.1.9, 2.3.1.16
   CoA + 3-Oxostearoyl-CoA -> H+ + Acetyl-CoA + Palmitoyl-CoA  (cytosol)
   Genes: contig_5_40512_41693 or contig_5_39095_40291

61. Enoyl-CoA hydratase, EC 4.2.1.17
   H2O + H+ + Methacrylyl-CoA <-> 3-Hydroxyisobutyryl-CoA  (cytosol)
   Genes: contig_5_34738_33959

62. 3-Hydroxy-2-methylpropanoate:NAD+ oxidoreductase, EC 1.1.1.35
   NAD + (2R)-3-hydroxy-2-methylpropanoate <-> H+ + NADH + (2S)-2-methyl-3-oxopropanoate  (cytosol)
   Genes: contig_5_35675_34839

Genes: contig_19_87532_88704, contig_5_40512_41693, contig_5_39095_40291, contig_5_35675_34839, contig_53_7136_8131, contig_5_34738_33959

Subsystem: platensimycin biosynthesis